Path2Models BMID000000141046: Folate biosynthesis
Organism: Bordetella petrii (strain ATCC BAA-461 / DSM 12804 / CCUG 43448)
23 reactions and 24 genes.
The model assigns no subsystems; reactions are grouped by the KEGG pathway of their KEGG reaction, so a group may be only a fragment of its pathway. Arrows are two-way because the pipeline did not curate directions.

reaction | equation | compartment | EC | gene rule | PMID
MNXR14999_i: dihydrofolate:NAD+ oxidoreductase | H(+) + NADH(2-) + folate <=> dihydrofolate(2-) + NAD(+) | intracellular | 1.5.1.3 | Bpet4035 | -
MNXR14705_i: 5,6,7,8-tetrahydrofolate:NAD+ oxidoreductase | H(+) + NADH(2-) + dihydrofolate(2-) <=> (6S)-5,6,7,8-tetrahydrofolate + NAD(+) | intracellular | 1.5.1.3 | Bpet4035 | -
MNXR14706_i: 5,6,7,8-tetrahydrofolate:NAD+ oxidoreductase | 2 H(+) + 2 NADH(2-) + folate <=> (6S)-5,6,7,8-tetrahydrofolate + 2 NAD(+) | intracellular | 1.5.1.3 | Bpet4035 | -
MNXR1561_i: 5,6,7,8-tetrahydrofolate:NADP+ oxidoreductase | H(+) + dihydrofolate(2-) + NADPH <=> NADP(+) + (6S)-5,6,7,8-tetrahydrofolate | intracellular | 1.5.1.3 | Bpet4035 or MetaCyc_GJBO_4097_MONOMER or MetaCyc_GJBO_4098_MONOMER | -
MNXR2269_i: dihydrofolate:NADP+ oxidoreductase | H(+) + NADPH + folate <=> dihydrofolate(2-) + NADP(+) | intracellular | 1.5.1.3 | Bpet4035 | -
MNXR32670_i: 7,8-dihydropteroate:L-glutamate ligase (ADP-forming) | H(+) + dihydrofolate(2-) + ADP + phosphate <=> ATP + L-glutamate + 7,8-dihydropteroate | intracellular | 6.3.2.12, 6.3.2.17 | Bpet2161 or MetaCyc_GJBO_2187_MONOMER | -
MNXR55231_i: 2-amino-4-hydroxy-6-hydroxymethyl-7,8-dihydropteridine-diphosphate:4-aminobenzoate 2-amino-4-hydroxydihydropteridine-6-methenyltransferase | 2-Amino-4-hydroxy-6-hydroxymethyl-7,8-dihydropteridine diphosphate + 4-aminobenzoate <=> diphosphate(3-) + 7,8-dihydropteroate | intracellular | 2.5.1.15 | Bpet3530 or MetaCyc_GJBO_3583_MONOMER | -
MNXR1587_i: 2-amino-4-hydroxy-6-hydroxymethyl-7,8-dihydropteridine:4-aminobenzoate 2-amino-4-hydroxydihydropteridine-6-methenyltransferase | H2O + 7,8-dihydropteroate <=> 4-aminobenzoate + 2-amino-6-(hydroxymethyl)-7,8-dihydropteridin-4-ol | intracellular | 2.5.1.15 | Bpet3530 | -
MNXR55638_i: ATP:2-amino-4-hydroxy-6-hydroxymethyl-7,8-dihydropteridine 6'-pyrophosphotransferase | H(+) + 2-Amino-4-hydroxy-6-hydroxymethyl-7,8-dihydropteridine diphosphate + AMP <=> ATP + 2-amino-6-(hydroxymethyl)-7,8-dihydropteridin-4-ol | intracellular | 2.7.6.3 | Bpet0821 or MetaCyc_GJBO_832_MONOMER | -
MNXR1567_i: 2-amino-4-hydroxy-6-(D-erythro-1,2,3-trihydroxypropyl)-7,8-dihydropteridine glycolaldehyde-lyase | 7,8-dihydroneopterin <=> glycolaldehyde + 2-amino-6-(hydroxymethyl)-7,8-dihydropteridin-4-ol | intracellular | 4.1.2.25 | Bpet0330 | -
MNXR467_i: 4-amino-4-deoxychorismate pyruvate-lyase | H(+) + pyruvate + 4-aminobenzoate <=> 4-amino-4-deoxychorismate(1-) | intracellular | 4.1.3.38 | Bpet0871 or Bpet0872 | -
MNXR30623_i: chorismate:L-glutamine aminotransferase | chorismate(2-) + L-glutamine zwitterion <=> 4-amino-4-deoxychorismate(1-) + L-glutamate | intracellular | 2.6.1.85 | Bpet0872 or MetaCyc_GJBO_883_MONOMER or MetaCyc_GJBO_2544_MONOMER | -
MNXR36005_i: Tetrahydrofolyl-[Glu](n):L-glutamate gamma-ligase (ADP-forming) | Tetrahydrofolyl-[Glu](n) + ATP + L-glutamate <=> Tetrahydrofolyl-[Glu](n) + ADP + phosphate | intracellular | 6.3.2.17 | Bpet2161 | -
MNXR55940_i: Tetrahydrofolate:L-glutamate gamma-ligase (ADP-forming) | ATP + (6S)-5,6,7,8-tetrahydrofolate + L-glutamate <=> a tetrahydrofolate-glutamate + ADP + phosphate | intracellular | 6.3.2.17 | Bpet2161 | -
MNXR61132_i: GTP 8,9-lyase (cyclic pyranopterin monophosphate-forming) | H2O + GTP <=> diphosphate(3-) + cyclic pyranopterin monophosphate hydrate | intracellular | 4.1.99.18 | Bpet3669 or Bpet3681 or Bpet4994 | -
MNXR61133_i: R09395 | cyclic pyranopterin monophosphate hydrate + 2 a sulfur acceptor <=> Molybdopterin | intracellular | - | Bpet3670 or Bpet3671 | -
MNXR1717_i: R04638 | H2O + 7,8-dihydroneopterin 3'-triphosphate(4-) <=> H(+) + diphosphate(3-) + 7,8-dihydroneopterin 3'-phosphate(2-) | intracellular | 3.6.1.-, 3.6.1.n4 | - | -
MNXR1716_i: R04621 | phosphate + 7,8-dihydroneopterin <=> 7,8-dihydroneopterin 3'-phosphate(2-) + H2O | intracellular | 3.6.1.- | - | -
MNXR14707_i: 5,6,7,8-tetrahydrofolate:NADP+ oxidoreductase | 2 H(+) + 2 NADPH + folate <=> 2 NADP(+) + (6S)-5,6,7,8-tetrahydrofolate | intracellular | 1.5.1.3 | Bpet4035 | -
MNXR8748_i: 7-aminomethyl-7-carbaguanine:NADP+ oxidoreductase | 3 H(+) + 7-cyano-7-deazaguanine + 2 NADPH <=> 7-ammoniomethyl-7-deazaguanine + 2 NADP(+) | intracellular | 1.7.1.13 | Bpet3252 or MetaCyc_GJBO_3294_MONOMER | -
MNXR19155_i: 7-carboxy-7-carbaguanine:ammonia ligase (ADP-forming) | H(+) + H2O + 7-cyano-7-deazaguanine + ADP + phosphate <=> NH4(+) + ATP + 7-carboxy-7-deazaguanine | intracellular | 6.3.4.20 | Bpet4522 | -
MNXR4511_i: 2-amino-4-hydroxy-6-(erythro-1,2,3-trihydroxypropyl) dihydropteridine triphosphate lyase | H(+) + triphosphate(4-) + 6-pyruvoyl-5,6,7,8-tetrahydropterin <=> H(+) + 7,8-dihydroneopterin 3'-triphosphate(4-) | intracellular | 4.2.3.12 | Bpet2601 or MetaCyc_GJBO_2628_MONOMER | -
MNXR19140_i: 7,8-dihydroneopterin 3'-triphosphate acetaldehyde-lyase (6-carboxy-5,6,7,8-tetrahydropterin and triphosphate-forming) | H(+) + H2O + 7,8-dihydroneopterin 3'-triphosphate(4-) <=> 2 H(+) + 6-carboxy-5,6,7,8-tetrahydropterin + triphosphate(4-) + acetaldehyde | intracellular | 4.1.2.50 | Bpet2601 | -

Genes: Bpet4035, MetaCyc_GJBO_4097_MONOMER, MetaCyc_GJBO_4098_MONOMER, Bpet0872, MetaCyc_GJBO_883_MONOMER, MetaCyc_GJBO_2544_MONOMER, Bpet0871, Bpet2161, MetaCyc_GJBO_2187_MONOMER, Bpet3530, MetaCyc_GJBO_3583_MONOMER, Bpet0821, MetaCyc_GJBO_832_MONOMER, Bpet0330, Bpet2601, MetaCyc_GJBO_2628_MONOMER, Bpet3669, Bpet3681, Bpet4994, Bpet3670, Bpet3671, Bpet4522, Bpet3252, MetaCyc_GJBO_3294_MONOMER